SRR9219934.asm1 (Gibbons-Lab/2021_microbiome_course_data): Murein Recycling
Organism: an organism or community that the file does not name
38 reactions and 46 genes.
The model file names no subsystems; reactions are grouped by the subsystem or pathway that their identifiers have in BiGG, VMH, KEGG or MetaCyc, so a group may be only a fragment of its pathway.

reaction | equation | compartment | EC | gene rule | PMID
ALAALAD: D-alanine-D-alanine dipeptidase | D-Alanyl-D-alanine + H2O => 2 D-Alanine | cytosol | 3.4.13.22 | k141_206_113 or k141_22_6 | -
MDDEP2pp: Murein D,D-endopeptidase (murein3px4p) (periplasm) | H2O + Two disacharide linked murein units, tripeptide crosslinked tetrapeptide (A2pm->D-ala) (middle of chain) => Two linked disacharide tetrapeptide and tripeptide murein units (uncrosslinked, middle of chain) | periplasm | - | k141_136_165 or k141_169_249 or k141_169_45 or k141_170_147 or k141_194_116 or k141_194_75 or k141_206_119 | -
MLTGY2pp: Murein lytic transglycosylase (murein4p3p) (periplasm) | Two linked disacharide tetrapeptide and tripeptide murein units (uncrosslinked, middle of chain) => N-Acetyl-D-glucosamine(anhydrous)N-Acetylmuramyl-tripeptide + N-Acetyl-D-glucosamine(anhydrous)N-Acetylmuramyl-tetrapeptide | periplasm | - | k141_165_12 or k141_165_185 or k141_165_299 or k141_175_49 or k141_1_110 or k141_40_206 or k141_62_2 or k141_65_24 | -
AGM3PApp: N-Acetyl-D-glucosamine(anhydrous)N-Acetylmuramyl-tripeptide amidase (periplasm) | N-Acetyl-D-glucosamine(anhydrous)N-Acetylmuramyl-tripeptide + H2O => L-alanine-D-glutamate-meso-2,6-diaminoheptanedioate + N-Acetyl-D-glucosamine(anhydrous)N-Acetylmuramic acid | periplasm | - | k141_165_184 or k141_170_65 or k141_176_72 or k141_75_157 | -
3PEPTabcpp: Tripeptide (LalaDgluMdap) transport via ABC system (periplasm) | L-alanine-D-glutamate-meso-2,6-diaminoheptanedioate [periplasm] + ATP [cytosol] + H2O [cytosol] => L-alanine-D-glutamate-meso-2,6-diaminoheptanedioate [cytosol] + ADP [cytosol] + H+ [cytosol] + Phosphate [cytosol] | several | - | k141_194_70 or k141_194_71 or k141_194_72 or k141_194_73 or (k141_194_70 and k141_194_71 and k141_194_72 and k141_194_73) or (k141_19_12 and k141_19_13 and k141_19_14 and k141_19_15 and k141_19_16) or (k141_19_12 and k141_19_13 and k141_19_14 and k141_19_15 and k141_23_67) | -
LADGMDH: L-alanyl-gamma-D-glutamyl-meso-diaminopimelate hydrolase | L-alanine-D-glutamate-meso-2,6-diaminoheptanedioate + H2O => Meso-2,6-Diaminoheptanedioate + L-alanine-D-glutamate | cytosol | - | k141_23_63 | -
ALAGLUE: L-alanyl-gamma-glutamate epimerase | L-alanine-D-glutamate <=> L-alanine-L-glutamate | cytosol | 5.1.1.20 | k141_23_62 | -
LALGP: L-alanyl-gamma-L-glutamate peptidase | L-alanine-L-glutamate + H2O => L-Alanine + L-Glutamate | cytosol | 3.4.13.18 | k141_138_73 or k141_176_134 or k141_35_14 | -
UM3PL: UDP-N-acetylmuramate:L-alanyl-gamma-D-glutamyl-meso-diaminopimelate ligase | L-alanine-D-glutamate-meso-2,6-diaminoheptanedioate + ATP + UDP-N-acetylmuramate => ADP + H+ + Phosphate + UDP-N-acetylmuramoyl-L-alanyl-D-gamma-glutamyl-meso-2,6-diaminopimelate | cytosol | - | k141_35_40 | -
AGMt2pp: GlcNAc-anhMurNAc transport in via proton symport (periplasm) | N-Acetyl-D-glucosamine(anhydrous)N-Acetylmuramic acid [periplasm] + H+ [periplasm] => N-Acetyl-D-glucosamine(anhydrous)N-Acetylmuramic acid [cytosol] + H+ [cytosol] | several | - | k141_206_60 | -
AGMH: N-Acetyl-D-glucosamine(anhydrous)N-Acetylmuramyl beta -1,4-N-acetylglucosaminidase | N-Acetyl-D-glucosamine(anhydrous)N-Acetylmuramic acid + H2O => N-Acetyl-D-glucosamine + 1,6-anhydrous-N-Acetylmuramate | cytosol | - | k141_206_92 or k141_62_12 | -
ACGAMK: N-acetylglucosamine kinase | N-Acetyl-D-glucosamine + ATP => N-Acetyl-D-glucosamine 6-phosphate + ADP + H+ | cytosol | 2.7.1.59 | k141_62_24 | -
ANHMK: 1,6-anhydrous-N-Acetylmuramate kinase | 1,6-anhydrous-N-Acetylmuramate + ATP + H2O => N-acetylmuramate 6-phosphate + ADP + H+ | cytosol | - | k141_169_30 | -
AGM3Pt2pp: GlcNAc-anhMurNAc tripeptide transport in via proton symport (periplasm) | N-Acetyl-D-glucosamine(anhydrous)N-Acetylmuramyl-tripeptide [periplasm] + H+ [periplasm] => N-Acetyl-D-glucosamine(anhydrous)N-Acetylmuramyl-tripeptide [cytosol] + H+ [cytosol] | several | - | k141_206_60 | -
AGM3PA: N-Acetyl-D-glucosamine(anhydrous)N-Acetylmuramyl-tripeptide amidase | N-Acetyl-D-glucosamine(anhydrous)N-Acetylmuramyl-tripeptide + H2O => L-alanine-D-glutamate-meso-2,6-diaminoheptanedioate + N-Acetyl-D-glucosamine(anhydrous)N-Acetylmuramic acid | cytosol | - | k141_165_184 or k141_40_91 | -
AGM3PH: N-Acetyl-D-glucosamine(anhydrous)N-Acetylmuramyl-tripeptide beta -1,4-N-acetylglucosaminidase | N-Acetyl-D-glucosamine(anhydrous)N-Acetylmuramyl-tripeptide + H2O => N-Acetyl-D-glucosamine + 1,6-anhydrous-N-Acetylmuramyl-tripeptide | cytosol | - | k141_206_92 or k141_62_12 | -
AM3PA: Anhydrous-N-Acetylmuramyl-tripeptide amidase | 1,6-anhydrous-N-Acetylmuramyl-tripeptide + H2O => L-alanine-D-glutamate-meso-2,6-diaminoheptanedioate + 1,6-anhydrous-N-Acetylmuramate | cytosol | - | k141_165_184 or k141_40_91 | -
AGM4PApp: N-Acetyl-D-glucosamine(anhydrous)N-Acetylmuramyl-tetrapeptide amidase (periplasm) | N-Acetyl-D-glucosamine(anhydrous)N-Acetylmuramyl-tetrapeptide + H2O => L-alanine-D-glutamate-meso-2,6-diaminoheptanedioate-D-alanine + N-Acetyl-D-glucosamine(anhydrous)N-Acetylmuramic acid | periplasm | - | k141_165_184 or k141_170_65 or k141_176_72 or k141_75_157 | -
4PCPpp: Tetrapeptide L,D-carboxypeptidase (periplasm) | L-alanine-D-glutamate-meso-2,6-diaminoheptanedioate-D-alanine + H2O => L-alanine-D-glutamate-meso-2,6-diaminoheptanedioate + D-Alanine | periplasm | - | k141_194_75 | -
4PEPTabcpp: Tetrapeptide (LalaDgluMdapDala) transport via ABC system (periplasm) | L-alanine-D-glutamate-meso-2,6-diaminoheptanedioate-D-alanine [periplasm] + ATP [cytosol] + H2O [cytosol] => L-alanine-D-glutamate-meso-2,6-diaminoheptanedioate-D-alanine [cytosol] + ADP [cytosol] + H+ [cytosol] + Phosphate [cytosol] | several | - | k141_194_70 or k141_194_71 or k141_194_72 or k141_194_73 or (k141_194_70 and k141_194_71 and k141_194_72 and k141_194_73) or (k141_19_12 and k141_19_13 and k141_19_14 and k141_19_15) or (k141_19_12 and k141_19_13 and k141_19_14 and k141_19_15 and k141_19_16) | -
4PCP: Tetrapeptide L,D-carboxypeptidase | L-alanine-D-glutamate-meso-2,6-diaminoheptanedioate-D-alanine + H2O => L-alanine-D-glutamate-meso-2,6-diaminoheptanedioate + D-Alanine | cytosol | - | k141_175_50 | -
UM4PL: UDP-N-acetylmuramate:L-alanyl-gamma-D-glutamyl-meso-diaminopimelate-D-alanine ligase | L-alanine-D-glutamate-meso-2,6-diaminoheptanedioate-D-alanine + ATP + UDP-N-acetylmuramate => ADP + H+ + Phosphate + UDP-N-acetylmuramoyl-L-alanyl-D-gamma-glutamyl-meso-2,6-diaminopimelate-D-alanine | cytosol | - | k141_35_40 | -
UM4PCP: UDP-N-acetylmuramoyl-L-alanyl-D-gamma-glutamyl-meso-2,6-diaminopimelate-D-alanine L,D-carboxypeptidase | H2O + UDP-N-acetylmuramoyl-L-alanyl-D-gamma-glutamyl-meso-2,6-diaminopimelate-D-alanine => D-Alanine + UDP-N-acetylmuramoyl-L-alanyl-D-gamma-glutamyl-meso-2,6-diaminopimelate | cytosol | - | k141_175_50 | -
AGM4PCPpp: N-Acetyl-D-glucosamine(anhydrous)N-Acetylmuramyl-tetrapeptide L,D-carboxypeptidase (periplasmic) | N-Acetyl-D-glucosamine(anhydrous)N-Acetylmuramyl-tetrapeptide + H2O => D-Alanine + N-Acetyl-D-glucosamine(anhydrous)N-Acetylmuramyl-tripeptide | periplasm | - | k141_194_75 | -
AGM4Pt2pp: GlcNAc-anhMurNAc tetrapeptide transport in via proton symport (periplasm) | N-Acetyl-D-glucosamine(anhydrous)N-Acetylmuramyl-tetrapeptide [periplasm] + H+ [periplasm] => N-Acetyl-D-glucosamine(anhydrous)N-Acetylmuramyl-tetrapeptide [cytosol] + H+ [cytosol] | several | - | k141_206_60 | -
AGM4PA: N-Acetyl-D-glucosamine(anhydrous)N-Acetylmuramyl-tetrapeptide amidase | N-Acetyl-D-glucosamine(anhydrous)N-Acetylmuramyl-tetrapeptide + H2O => L-alanine-D-glutamate-meso-2,6-diaminoheptanedioate-D-alanine + N-Acetyl-D-glucosamine(anhydrous)N-Acetylmuramic acid | cytosol | - | k141_165_184 or k141_40_91 | -
AGM4PCP: N-Acetyl-D-glucosamine(anhydrous)N-Acetylmuramyl-tetrapeptide L,D-carboxypeptidase | N-Acetyl-D-glucosamine(anhydrous)N-Acetylmuramyl-tetrapeptide + H2O => D-Alanine + N-Acetyl-D-glucosamine(anhydrous)N-Acetylmuramyl-tripeptide | cytosol | - | k141_175_50 | -
AGM4PH: N-Acetyl-D-glucosamine(anhydrous)N-Acetylmuramyl-tetrapeptide beta -1,4-N-acetylglucosaminidase | N-Acetyl-D-glucosamine(anhydrous)N-Acetylmuramyl-tetrapeptide + H2O => N-Acetyl-D-glucosamine + 1,6-anhydrous-N-Acetylmuramyl-tetrapeptide | cytosol | - | k141_206_92 or k141_62_12 | -
AM4PA: Anhydrous-N-Acetylmuramyl-tetrapeptide amidase | 1,6-anhydrous-N-Acetylmuramyl-tetrapeptide + H2O => L-alanine-D-glutamate-meso-2,6-diaminoheptanedioate-D-alanine + 1,6-anhydrous-N-Acetylmuramate | cytosol | - | k141_165_184 or k141_40_91 | -
AM4PCP: Anhydrous-N-Acetylmuramyl-tetrapeptide L,D-carboxypeptidase | 1,6-anhydrous-N-Acetylmuramyl-tetrapeptide + H2O => D-Alanine + 1,6-anhydrous-N-Acetylmuramyl-tripeptide | cytosol | - | k141_175_50 | -
MDDEP3pp: Murein D,D-endopeptidase (murein5px4p) (periplasm) | H2O + Two disacharide linked murein units, pentapeptide crosslinked tetrapeptide (A2pm->D-ala) (middle of chain) => Two linked disacharide pentapeptide and tetrapeptide murein units (uncrosslinked, middle of chain) | periplasm | - | k141_136_165 or k141_169_249 or k141_169_45 or k141_170_147 or k141_194_116 or k141_194_75 or k141_206_119 | -
MDDEP4pp: Murein D,D-endopeptidase (murein4px4px4p) (periplasm) | H2O + Three disacharide linked murein units (tetrapeptide crosslinked tetrapeptide (A2pm->D-ala) & tetrapeptide corsslinked tetrapeptide (A2pm->D-ala)) (middle of chain) => Three disacharide linked murein units (tetrapeptide crosslinked tetrapeptide (A2pm->D-ala), one uncrosslinked tetrapaptide) (middle of chain) | periplasm | - | k141_136_165 or k141_169_249 or k141_169_45 or k141_170_147 or k141_194_116 or k141_194_75 or k141_206_119 | -
MLTGY4pp: Murein lytic transglycosylase (murein4px4p4p) (periplasm) | Three disacharide linked murein units (tetrapeptide crosslinked tetrapeptide (A2pm->D-ala), one uncrosslinked tetrapaptide) (middle of chain) => N-Acetyl-D-glucosamine(anhydrous)N-Acetylmuramyl-tetrapeptide + Two disacharide linked murein units, tetrapeptide corsslinked tetrapeptide (A2pm->D-ala) (middle of chain) | periplasm | - | k141_165_12 or k141_165_185 or k141_165_299 or k141_175_49 or k141_1_110 or k141_40_206 or k141_62_2 or k141_65_24 | -
MDDEP1pp: Murein D,D-endopeptidase (murein4px4p) (periplasm) | H2O + Two disacharide linked murein units, tetrapeptide corsslinked tetrapeptide (A2pm->D-ala) (middle of chain) => Two linked disacharide tetrapeptide murein units (uncrosslinked, middle of chain) | periplasm | - | k141_136_165 or k141_169_249 or k141_169_45 or k141_170_147 or k141_194_116 or k141_194_75 or k141_206_119 | -
MLTGY1pp: Murein lytic transglycosylase (murein4p4p) (periplasm) | Two linked disacharide tetrapeptide murein units (uncrosslinked, middle of chain) => 2 N-Acetyl-D-glucosamine(anhydrous)N-Acetylmuramyl-tetrapeptide | periplasm | - | k141_165_12 or k141_165_185 or k141_165_299 or k141_175_49 or k141_1_110 or k141_40_206 or k141_62_2 or k141_65_24 | -
MLDEP1pp: Murein L,D-endopeptidase (murein3px3p) (periplasm) | H2O + Two disacharide linked murein units, tripeptide crosslinked tripeptide (A2pm->A2pm) (middle of chain) => Two linked disacharide tripeptide murein units (uncrosslinked, middle of chain) | periplasm | - | k141_169_154 or k141_169_249 or k141_170_14 or k141_170_147 | -
MLTGY3pp: Murein lytic transglycosylase (murein3p3p) (periplasm) | Two linked disacharide tripeptide murein units (uncrosslinked, middle of chain) => 2 N-Acetyl-D-glucosamine(anhydrous)N-Acetylmuramyl-tripeptide | periplasm | - | k141_165_12 or k141_165_185 or k141_165_299 or k141_175_49 or k141_1_110 or k141_40_206 or k141_62_2 or k141_65_24 | -
MLDEP2pp: Murein L,D-endopeptidase (murein5px3p) (periplasm) | H2O + Two disacharide linked murein units, pentapeptide corsslinked tripeptide (A2pm->A2pm) (middle of chain) => Two linked disacharide pentapeptide and tripeptide murein units (uncrosslinked, middle of chain) | periplasm | - | k141_169_154 or k141_169_249 or k141_170_14 or k141_170_147 | -

Genes: k141_194_70, k141_194_71, k141_194_72, k141_194_73, k141_19_12, k141_19_13, k141_19_14, k141_19_15, k141_19_16, k141_23_67, k141_175_50, k141_194_75, k141_62_24, k141_165_184, k141_40_91, k141_170_65, k141_176_72, k141_75_157, k141_206_92, k141_62_12, k141_206_60, k141_206_113, k141_22_6, k141_23_62, k141_169_30, k141_23_63, k141_138_73, k141_176_134, k141_35_14, k141_136_165, k141_169_249, k141_169_45, k141_170_147, k141_194_116, k141_206_119, k141_169_154, k141_170_14, k141_165_12, k141_165_185, k141_165_299, k141_175_49, k141_1_110, k141_40_206, k141_62_2, k141_65_24, k141_35_40